AGORA2 Bifidobacterium breve MCC 1094: Glycine, serine, alanine, and threonine metabolism
Organism: Bifidobacterium breve MCC 1094
13 reactions and 13 genes.

1. aspartate kinase, irreversible (ASPKi)
   L-aspartate + ATP → 4-Phospho-L-aspartate + ADP  (cytosol)
   Genes: BBM1094_RS04975 or BBM1094_RS04980

2. aspartate-semialdehyde dehydrogenase (ASAD), EC 1.2.1.11
   L-Aspartate 4-semialdehyde + Nicotinamide adenine dinucleotide phosphate + hydrogenphosphate ⇌ 4-Phospho-L-aspartate + proton + Nicotinamide adenine dinucleotide phosphate - reduced  (cytosol)
   Genes: BBM1094_RS04985

3. glycine cleavage complex (GCCb), EC 2.1.2.10
   S-Aminomethyldihydrolipoylprotein + 5,6,7,8-Tetrahydrofolate → Dihydrolipolprotein + 5,10-Methylenetetrahydrofolate + Ammonium  (cytosol)
   Genes: unknown gene and BBM1094_RS08110

4. glycine-cleavage complex (GCCc), EC 1.8.1.4
   Dihydrolipolprotein + Nicotinamide adenine dinucleotide → proton + Lipoylprotein + Nicotinamide adenine dinucleotide - reduced  (cytosol)
   Genes: (unknown gene and BBM1094_RS08110) or unknown genes and BBM1094_RS08110)

5. homoserine dehydrogenase (NADH) (HSDx), EC 1.1.1.3
   L-homoserine + Nicotinamide adenine dinucleotide ⇌ L-Aspartate 4-semialdehyde + proton + Nicotinamide adenine dinucleotide - reduced  (cytosol)
   Genes: BBM1094_RS00895

6. homoserine dehydrogenase (NADPH) (HSDy), EC 1.1.1.3
   L-homoserine + Nicotinamide adenine dinucleotide phosphate ⇌ L-Aspartate 4-semialdehyde + proton + Nicotinamide adenine dinucleotide phosphate - reduced  (cytosol)
   Genes: BBM1094_RS00895

7. homoserine kinase (HSK), EC 2.7.1.39
   ATP + L-homoserine → ADP + proton + O-phosphonato-L-homoserine(2-)  (cytosol)
   Genes: BBM1094_RS00900

8. Threonine Synthase (THRS), EC 4.2.3.1
   Water + O-phosphonato-L-homoserine(2-) → hydrogenphosphate + L-threonine  (cytosol)
   Genes: BBM1094_RS03505

9. Threonine aldolase (THRAi)
   L-threonine → Acetaldehyde + Glycine  (cytosol)
   Genes: BBM1094_RS00385

10. L-Threonine Deaminase (THRD_L), EC 4.3.1.19
   L-threonine → 2-Oxobutanoate + Ammonium  (cytosol)
   Genes: BBM1094_RS03900

11. 3-Phospho-D-glycerateNAD+ 2-oxidoreductase (PGCDr), EC 1.1.1.95
   3-Phospho-D-glycerate + Nicotinamide adenine dinucleotide ⇌ 3-phosphonatooxypyruvate(3-) + proton + Nicotinamide adenine dinucleotide - reduced  (cytosol)
   Genes: BBM1094_RS06300 or BBM1094_RS08525

12. Phosphoserine Transaminase (PSERT), EC 2.6.1.52
   3-phosphonatooxypyruvate(3-) + L-glutamate → 2-Oxoglutarate + O-Phospho-L-serine  (cytosol)
   Genes: BBM1094_RS06810

13. Phosphoserine Phosphatase (L-Serine) (PSP_L), EC 3.1.3.3
   Water + O-Phospho-L-serine → hydrogenphosphate + L-serine  (cytosol)
   Genes: BBM1094_RS08235

Genes: BBM1094_RS04985, BBM1094_RS04975, BBM1094_RS04980, BBM1094_RS08110, BBM1094_RS00895, BBM1094_RS00900, BBM1094_RS06300, BBM1094_RS08525, BBM1094_RS06810, BBM1094_RS08235, BBM1094_RS00385, BBM1094_RS03900, BBM1094_RS03505